One subsystem of S1SBMLmodel (Benjamin-Reyes-S/MitoCore-curation-workflow), a genome-scale metabolic model of Homo sapiens: 11 reactions.

1. ARGtiDF L-arginine transport via diffusion (extracellular to cytosol)
   L-Arginine [external] <=> L-Arginine [cytosol]

2. ASPte L-aspartate transport
   L-Aspartate [cytosol] <=> L-Aspartate [external]

3. CYStec L-cysteine transport via diffusion (extracellular to cytosol)
   L-Cysteine [external] <=> L-Cysteine [cytosol]

4. GLUt MitoCore L-glutamate transport
   L-Glutamate [external] => L-Glutamate [cytosol] Closed in the default model.

5. r2525 L glutamine transport
   L-Glutamine [external] => L-Glutamine [cytosol] Closed in the default model.

6. GLYt2r glycine reversible transport via proton symport
   H [external] + Glycine [external] <=> H [cytosol] + Glycine [cytosol]

7. PROt2r L-proline reversible transport via proton symport
   H [external] + L-Proline [external] <=> H [cytosol] + L-Proline [cytosol]

8. r2526 L-serine transport
   L-Serine [external] <=> L-Serine [cytosol]

9. TYRt L-tyrosine transport
   L-Tyrosine [external] <=> L-Tyrosine [cytosol]

10. r2532 L-asparagine transport
   L-Asparagine [external] <=> L-Asparagine [cytosol]

11. ALAt2r L-alanine reversible transport via proton symport
   H [external] + L-Alanine [external] <=> H [cytosol] + L-Alanine [cytosol]

Subsystem: Boundary conditions - nonessential amino acids